CoA synthesis in Streptococcus pneumoniae GA58981
Subsystem of AGORA2 Streptococcus pneumoniae GA58981, a genome-scale metabolic model of Streptococcus pneumoniae GA58981, version 2.01. It holds 11 reactions and 10 genes.

reaction | equation | compartment | EC | gene rule | PMID
acyl-carrier protein synthase | apoprotein + Coenzyme A → acyl carrier protein + proton + adenosine 3,5-bismonophosphate(4-) | cytosol | 2.7.8.7 | CN47_RS0103320 | -
3-methyl-2-oxobutanoate hydroxymethyltransferase | 3-methyl-2-oxobutanoate + Water + 5,10-Methylenetetrahydrofolate → 2-Dehydropantoate + 5,6,7,8-Tetrahydrofolate | cytosol | 2.1.2.11 | - | -
2 dehydropantoate 2 reductase | 2-Dehydropantoate + proton + Nicotinamide adenine dinucleotide phosphate - reduced ⇌ Nicotinamide adenine dinucleotide phosphate + (R)-Pantoate | cytosol | 1.1.1.169 | CN47_RS06055 | -
pantothenate synthase | beta-alanine + ATP + (R)-Pantoate → AMP + proton + (R)-Pantothenate + Diphosphate | cytosol | 6.3.2.1 | - | -
Pantothenate Kinase | ATP + (R)-Pantothenate → D-4-Phosphopantothenate + ADP + proton | cytosol | 2.7.1.33 | 1131628.3.899_7.peg | -
Phosphopantothenate-Cysteine Ligase | D-4-Phosphopantothenate + ATP + L-cysteine → N-((R)-4-Phosphopantothenoyl)-L-cysteine + AMP + proton + Diphosphate | cytosol | 6.3.2.-, 6.3.2.5 | CN47_RS04510 or CN47_RS10135 | -
Phosphopantothenoylcysteine Decarboxylase | N-((R)-4-Phosphopantothenoyl)-L-cysteine + proton → Carbon dioxide + Pantetheine 4-phosphate | cytosol | 4.1.1.36 | 1131628.3.1404.peg or 1131628.3.194.peg | -
Phosphopantetheine Adenylyltransferase (Ec 2.7.7.3) | ATP + proton + Pantetheine 4-phosphate → Dephospho-CoA + Diphosphate | cytosol | - | 1131628.3.2054_15.peg | -
Dephospho Coenzyme A Kinase | ATP + Dephospho-CoA → ADP + Coenzyme A + proton | cytosol | 2.7.1.24 | 1131628.3.1037_12.peg | -
ATP:Pantothenate 4-Phosphotransferase | ATP + pantetheine ⇌ ADP + proton + Pantetheine 4-phosphate | cytosol | 2.7.1.33 | 1131628.3.899_7.peg | -
(R)-4-Phosphopantothenate:L-Cysteine Ligase Ec:6.3.2.5 | D-4-Phosphopantothenate + CTP + L-cysteine → N-((R)-4-Phosphopantothenoyl)-L-cysteine + CMP + proton + Diphosphate | cytosol | 6.3.2.5 | 1131628.3.1403.peg | -

Genes: CN47_RS0103320, 1131628.3.1037_12.peg, CN47_RS06055, 1131628.3.899_7.peg, 1131628.3.1404.peg, 1131628.3.194.peg, CN47_RS04510, CN47_RS10135, 1131628.3.2054_15.peg, 1131628.3.1403.peg